Aminoacyl-tRNA biosynthesis in Pseudomonas putida HB3267
Subsystem of Path2Models BMID000000142184, a genome-scale metabolic model of Pseudomonas putida HB3267. It holds 24 reactions and 26 genes.
The model assigns no subsystems; reactions are grouped by the KEGG pathway of their KEGG reaction, so a group may be only a fragment of its pathway. Arrows are two-way because the pipeline did not curate directions.

reaction | equation | compartment | EC | gene rule | PMID
selenophosphate:L-seryl-tRNASec selenium transferase | H(+) + phosphate + L-selenocysteinyl-tRNA(Sec) <-> selenophosphate + L-seryl-tRNA(Sec) | intracellular | 2.9.1.1 | B479_02955 | -
L-serine:tRNASec ligase (AMP-forming) | H(+) + ATP + L-serine + tRNA(Sec) <-> diphosphate(3-) + AMP + L-seryl-tRNA(Sec) | intracellular | 6.1.1.11 | B479_16965 | -
L-glutamate:tRNA(Glu) ligase (AMP-forming) | ATP + L-glutamate + tRNA(Glu) <-> diphosphate(3-) + AMP + L-glutamyl-tRNA(Glu) | intracellular | 6.1.1.17, 6.1.1.24 | B479_07570 | -
Glu-tRNA(Gln):L-glutamine amido-ligase(ADP-forming) | H2O + ATP + L-glutamine zwitterion + L-glutamyl-tRNA(Glu) <-> 2 H(+) + ADP + L-glutamate + Gln-tRNA(Gln) + phosphate | intracellular | 6.3.5.7 | B479_04965 or B479_04970 or B479_04975 | -
L-Glutamine:tRNA(Gln) ligase (AMP-forming) | H(+) + diphosphate(3-) + AMP + Gln-tRNA(Gln) <-> ATP + L-glutamine zwitterion + tRNA(Gln) | intracellular | 6.1.1.18 | B479_14955 | -
Asp-tRNA(Asn):L-glutamine amido-ligase (ADP-forming) | H2O + ATP + L-glutamine zwitterion + L-aspartyl-tRNA(Asn) <-> 2 H(+) + ADP + L-glutamate + Asn-tRNA(Asn) + phosphate | intracellular | 6.3.5.6 | B479_04965 or B479_04970 or B479_04975 | -
L-Isoleucine:tRNA(Ile) ligase (AMP-forming) | H(+) + diphosphate(3-) + AMP + L-isoleucyl-tRNA(Ile) <-> L-isoleucine zwitterion + ATP + tRNA(Ile) | intracellular | 6.1.1.5 | B479_03540 | -
L-Histidine:tRNA(His) ligase (AMP-forming) | H(+) + diphosphate(3-) + AMP + L-histidyl-tRNA(His) <-> L-histidine zwitterion + ATP + tRNA(His) | intracellular | 6.1.1.21 | B479_04765 | -
L-Phenylalanine:tRNA(Ala) ligase (AMP-forming) | H(+) + diphosphate(3-) + AMP + L-phenylalanyl-tRNA(Phe) <-> ATP + tRNA(Phe) + L-phenylalanine | intracellular | 6.1.1.20 | B479_10055 or B479_10060 | -
L-Arginine:tRNA(Arg) ligase (AMP-forming) | 2 H(+) + diphosphate(3-) + AMP + Arg-tRNA(Arg) <-> ATP + L-argininium(1+) + tRNA(Arg) | intracellular | 6.1.1.19 | B479_24915 | -
L-Cysteine:tRNA(Cys) ligase (AMP-forming) | H(+) + ATP + L-cysteine zwitterion + tRNA(Cys) <-> diphosphate(3-) + AMP + L-cysteinyl-tRNA(Cys) | intracellular | 6.1.1.16 | B479_14950 | -
glycine:tRNA(Gly) ligase (AMP-forming) | H(+) + diphosphate(3-) + AMP + glycyl-tRNA(Gly) <-> glycine + ATP + tRNA(Gly) | intracellular | 6.1.1.14 | B479_00630 or B479_00635 | -
L-Aspartate:tRNA(Asp) ligase (AMP-forming) | ATP + L-aspartate(1-) + tRNA(Asp) <-> diphosphate(3-) + AMP + L-aspartyl-tRNA(Asn) | intracellular | 6.1.1.12, 6.1.1.23 | B479_20325 | -
L-Serine:tRNA(Ser) ligase (AMP-forming) | H(+) + diphosphate(3-) + AMP + L-seryl-tRNA(Ser) <-> ATP + L-serine + tRNA(Ser) | intracellular | 6.1.1.11 | B479_16965 | -
L-Methionine:tRNAMet ligase (AMP-forming) | H(+) + diphosphate(3-) + AMP + Met-tRNA(Met) <-> ATP + L-methionine zwitterion + tRNA(Met) | intracellular | 6.1.1.10 | B479_20840 | -
L-Valine:tRNAVal ligase (AMP-forming) | H(+) + diphosphate(3-) + AMP + L-valyl-tRNA(Val) <-> L-valine zwitterion + ATP + tRNA(Val) | intracellular | 6.1.1.9 | B479_05180 | -
L-Alanine:tRNA(Ala) ligase (AMP-forming) | H(+) + diphosphate(3-) + AMP + Ala-tRNA(Ala) <-> ATP + L-alanine zwitterion + tRNA(Ala) | intracellular | 6.1.1.7 | B479_18975 | -
L-Lysine:tRNALys ligase (AMP-forming) | H(+) + ATP + L-lysinium(1+) + MNXM95609 <-> diphosphate(3-) + AMP + L-lysyl-tRNA(Lys) | intracellular | 6.1.1.6 | B479_05790 | -
L-Leucine:tRNA(Leu) ligase (AMP-forming) | H(+) + diphosphate(3-) + AMP + Leu-tRNA(Leu) <-> L-leucine zwitterion + ATP + tRNA(Leu) | intracellular | 6.1.1.4 | B479_23415 | -
L-Threonine:tRNA(Thr) ligase (AMP-forming) | H(+) + diphosphate(3-) + AMP + L-threonyl-tRNA(Thr) <-> L-threonine zwitterion + ATP + tRNA(Thr) | intracellular | 6.1.1.3 | B479_10035 | -
L-Tryptophan -tRNA(Trp) ligase (AMP-forming) | H(+) + diphosphate(3-) + AMP + L-tryptophyl-tRNA(Trp) <-> ATP + tRNA(Trp) + L-tryptophan zwitterion | intracellular | 6.1.1.2 | B479_22040 | -
L-Tyrosine:tRNA(Tyr) ligase (AMP-forming) | H(+) + diphosphate(3-) + AMP + L-tyrosyl-tRNA(Tyr) <-> ATP + L-tyrosine zwitterion + tRNA(Tyr) | intracellular | 6.1.1.1 | B479_02660 | -
L-proline:tRNA(Pro) ligase (AMP-forming) | H(+) + diphosphate(3-) + AMP + L-prolyl-tRNA(Pro) <-> L-proline + ATP + tRNA(Pro) | intracellular | 6.1.1.15 | B479_20365 | -
10-Formyltetrahydrofolate:L-methionyl-tRNA N-formyltransferase | (6S)-5,6,7,8-tetrahydrofolate + N-formylmethionyl-tRNA(fMet) <-> 10-formyltetrahydrofolate(2-) + Met-tRNA(Met) | intracellular | 2.1.2.9 | B479_00665 | -